# Metabolic pathways - Salmonella enterica subsp. enterica serovar Gallinarum/pullorum RKS5078 (part 1 of 10)
KEGG pathway sel01100
Organism: Salmonella enterica subsp. enterica serovar Gallinarum/pullorum RKS5078 (Prokaryotes > Bacteria > Enterobacteria > Salmonella)
Derived from the reference map by orthology, which does not show that the pathway is active here.
Class: Pathway map

Fatty acid biosynthesis, elongation (module M00083, complete in this genome):
Step 1: Acetyl-[acyl-carrier protein] + Malonyl-[acyl-carrier protein] <=> Acetoacetyl-[acp]. Acetyl-[acyl-carrier protein] + Malonyl-[acyl-carrier protein] <=> Acetoacetyl-[acp] + CO2 + Acyl-carrier protein (R04355, EC 2.3.1.179, 2.3.1.41). Catalysed by 3-oxoacyl-[acyl-carrier-protein] synthase I: fabB (SPUL_0506); 3-oxoacyl-[acyl-carrier-protein] synthase II: fabF (SPUL_0998).
Step 2: Acetoacetyl-[acp] <=> (3R)-3-Hydroxybutanoyl-[acyl-carrier protein]. (3R)-3-Hydroxybutanoyl-[acyl-carrier protein] + NADP+ <=> Acetoacetyl-[acp] + NADPH + H+ (R04533, EC 1.1.1.100). Catalysed by 3-oxoacyl-[acyl-carrier protein] reductase: fabG (SPUL_0996).
Step 3: (3R)-3-Hydroxybutanoyl-[acyl-carrier protein] <=> But-2-enoyl-[acyl-carrier protein]. (3R)-3-Hydroxybutanoyl-[acyl-carrier protein] <=> But-2-enoyl-[acyl-carrier protein] + H2O (R04428, EC 4.2.1.59). Catalysed by 3-hydroxyacyl-[acyl-carrier protein] dehydratase / trans-2-decenoyl-[acyl-carrier protein] isomerase: fabA (SPUL_1988); 3-hydroxyacyl-[acyl-carrier-protein] dehydratase: fabZ (SPUL_0247).
Step 4: But-2-enoyl-[acyl-carrier protein] <=> Butyryl-[acp]. Butyryl-[acp] + NAD+ <=> But-2-enoyl-[acyl-carrier protein] + NADH + H+ (R04429, EC 1.3.1.9). Catalysed by enoyl-[acyl-carrier protein] reductase I: fabI (SPUL_1509). Alternatively: Butyryl-[acp] + NADP+ <=> But-2-enoyl-[acyl-carrier protein] + NADPH + H+ (R04430, EC 1.3.1.10). Catalysed by enoyl-[acyl-carrier protein] reductase I: fabI.
Step 5: Butyryl-[acp] + Malonyl-[acyl-carrier protein] <=> 3-Oxohexanoyl-[acp]. Butyryl-[acp] + Malonyl-[acyl-carrier protein] <=> 3-Oxohexanoyl-[acp] + CO2 + Acyl-carrier protein (R04952, EC 2.3.1.179, 2.3.1.41). Catalysed by 3-oxoacyl-[acyl-carrier-protein] synthase I: fabB; 3-oxoacyl-[acyl-carrier-protein] synthase II: fabF.
Step 6: 3-Oxohexanoyl-[acp] <=> (3R)-3-Hydroxyhexanoyl-[acyl-carrier protein]. (3R)-3-Hydroxyhexanoyl-[acyl-carrier protein] + NADP+ <=> 3-Oxohexanoyl-[acp] + NADPH + H+ (R04953, EC 1.1.1.100). Catalysed by 3-oxoacyl-[acyl-carrier protein] reductase: fabG.
Step 7: (3R)-3-Hydroxyhexanoyl-[acyl-carrier protein] <=> trans-Hex-2-enoyl-[acp]. (3R)-3-Hydroxyhexanoyl-[acyl-carrier protein] <=> trans-Hex-2-enoyl-[acp] + H2O (R04954, EC 4.2.1.59). Catalysed by 3-hydroxyacyl-[acyl-carrier protein] dehydratase / trans-2-decenoyl-[acyl-carrier protein] isomerase: fabA; 3-hydroxyacyl-[acyl-carrier-protein] dehydratase: fabZ.
Step 8: trans-Hex-2-enoyl-[acp] <=> Hexanoyl-[acp]. Hexanoyl-[acp] + NAD+ <=> trans-Hex-2-enoyl-[acp] + NADH + H+ (R04955, EC 1.3.1.9). Catalysed by enoyl-[acyl-carrier protein] reductase I: fabI. Alternatively: Hexanoyl-[acp] + NADP+ <=> trans-Hex-2-enoyl-[acp] + NADPH + H+ (R04956, EC 1.3.1.10). Catalysed by enoyl-[acyl-carrier protein] reductase I: fabI.
Step 9: Hexanoyl-[acp] + Malonyl-[acyl-carrier protein] <=> 3-Oxooctanoyl-[acp]. Hexanoyl-[acp] + Malonyl-[acyl-carrier protein] <=> 3-Oxooctanoyl-[acp] + CO2 + Acyl-carrier protein (R04957, EC 2.3.1.179, 2.3.1.41). Catalysed by 3-oxoacyl-[acyl-carrier-protein] synthase I: fabB; 3-oxoacyl-[acyl-carrier-protein] synthase II: fabF.
Step 10: 3-Oxooctanoyl-[acp] <=> (3R)-3-Hydroxyoctanoyl-[acyl-carrier protein]. (3R)-3-Hydroxyoctanoyl-[acyl-carrier protein] + NADP+ <=> 3-Oxooctanoyl-[acp] + NADPH + H+ (R04536, EC 1.1.1.100). Catalysed by 3-oxoacyl-[acyl-carrier protein] reductase: fabG.
Step 11: (3R)-3-Hydroxyoctanoyl-[acyl-carrier protein] <=> trans-Oct-2-enoyl-[acp]. (3R)-3-Hydroxyoctanoyl-[acyl-carrier protein] <=> trans-Oct-2-enoyl-[acp] + H2O (R04537, EC 4.2.1.59). Catalysed by 3-hydroxyacyl-[acyl-carrier protein] dehydratase / trans-2-decenoyl-[acyl-carrier protein] isomerase: fabA; 3-hydroxyacyl-[acyl-carrier-protein] dehydratase: fabZ.
Step 12: trans-Oct-2-enoyl-[acp] <=> Octanoyl-[acp]. Octanoyl-[acp] + NAD+ <=> trans-Oct-2-enoyl-[acp] + NADH + H+ (R04958, EC 1.3.1.9). Catalysed by enoyl-[acyl-carrier protein] reductase I: fabI. Alternatively: Octanoyl-[acp] + NADP+ <=> trans-Oct-2-enoyl-[acp] + NADPH + H+ (R04959, EC 1.3.1.10). Catalysed by enoyl-[acyl-carrier protein] reductase I: fabI.
Step 13: Octanoyl-[acp] + Malonyl-[acyl-carrier protein] <=> 3-Oxodecanoyl-[acp]. Octanoyl-[acp] + Malonyl-[acyl-carrier protein] <=> 3-Oxodecanoyl-[acp] + CO2 + Acyl-carrier protein (R04960, EC 2.3.1.179, 2.3.1.41). Catalysed by 3-oxoacyl-[acyl-carrier-protein] synthase I: fabB; 3-oxoacyl-[acyl-carrier-protein] synthase II: fabF.
Step 14: 3-Oxodecanoyl-[acp] <=> (3R)-3-Hydroxydecanoyl-[acyl-carrier protein]. (3R)-3-Hydroxydecanoyl-[acyl-carrier protein] + NADP+ <=> 3-Oxodecanoyl-[acp] + NADPH (R04534, EC 1.1.1.100). Catalysed by 3-oxoacyl-[acyl-carrier protein] reductase: fabG.
Step 15: (3R)-3-Hydroxydecanoyl-[acyl-carrier protein] <=> trans-Dec-2-enoyl-[acp]. (3R)-3-Hydroxydecanoyl-[acyl-carrier protein] <=> trans-Dec-2-enoyl-[acp] + H2O (R04535, EC 4.2.1.59). Catalysed by 3-hydroxyacyl-[acyl-carrier protein] dehydratase / trans-2-decenoyl-[acyl-carrier protein] isomerase: fabA; 3-hydroxyacyl-[acyl-carrier-protein] dehydratase: fabZ.
Step 16: trans-Dec-2-enoyl-[acp] <=> Decanoyl-[acp]. Decanoyl-[acp] + NAD+ <=> trans-Dec-2-enoyl-[acp] + NADH + H+ (R04961, EC 1.3.1.9). Catalysed by enoyl-[acyl-carrier protein] reductase I: fabI. Alternatively: Decanoyl-[acp] + NADP+ <=> trans-Dec-2-enoyl-[acp] + NADPH + H+ (R04962, EC 1.3.1.10). Catalysed by enoyl-[acyl-carrier protein] reductase I: fabI.
Step 17: Decanoyl-[acp] + Malonyl-[acyl-carrier protein] <=> 3-Oxododecanoyl-[acp]. Decanoyl-[acp] + Malonyl-[acyl-carrier protein] <=> 3-Oxododecanoyl-[acp] + CO2 + Acyl-carrier protein (R04963, EC 2.3.1.179, 2.3.1.41). Catalysed by 3-oxoacyl-[acyl-carrier-protein] synthase I: fabB; 3-oxoacyl-[acyl-carrier-protein] synthase II: fabF.
Step 18: 3-Oxododecanoyl-[acp] <=> (3R)-3-Hydroxydodecanoyl-[acyl-carrier protein]. (3R)-3-Hydroxydodecanoyl-[acyl-carrier protein] + NADP+ <=> 3-Oxododecanoyl-[acp] + NADPH + H+ (R04964, EC 1.1.1.100). Catalysed by 3-oxoacyl-[acyl-carrier protein] reductase: fabG.
Step 19: (3R)-3-Hydroxydodecanoyl-[acyl-carrier protein] <=> trans-Dodec-2-enoyl-[acp]. (3R)-3-Hydroxydodecanoyl-[acyl-carrier protein] <=> trans-Dodec-2-enoyl-[acp] + H2O (R04965, EC 4.2.1.59). Catalysed by 3-hydroxyacyl-[acyl-carrier protein] dehydratase / trans-2-decenoyl-[acyl-carrier protein] isomerase: fabA; 3-hydroxyacyl-[acyl-carrier-protein] dehydratase: fabZ.
Step 20: trans-Dodec-2-enoyl-[acp] <=> Dodecanoyl-[acyl-carrier protein]. Dodecanoyl-[acyl-carrier protein] + NAD+ <=> trans-Dodec-2-enoyl-[acp] + NADH + H+ (R04724, EC 1.3.1.9). Catalysed by enoyl-[acyl-carrier protein] reductase I: fabI. Alternatively: Dodecanoyl-[acyl-carrier protein] + NADP+ <=> trans-Dodec-2-enoyl-[acp] + NADPH + H+ (R04725, EC 1.3.1.10). Catalysed by enoyl-[acyl-carrier protein] reductase I: fabI.
Step 21: Dodecanoyl-[acyl-carrier protein] + Malonyl-[acyl-carrier protein] <=> 3-Oxotetradecanoyl-[acp]. Dodecanoyl-[acyl-carrier protein] + Malonyl-[acyl-carrier protein] <=> 3-Oxotetradecanoyl-[acp] + CO2 + Acyl-carrier protein (R04726, EC 2.3.1.179, 2.3.1.41). Catalysed by 3-oxoacyl-[acyl-carrier-protein] synthase I: fabB; 3-oxoacyl-[acyl-carrier-protein] synthase II: fabF.
Step 22: 3-Oxotetradecanoyl-[acp] <=> (3R)-3-Hydroxytetradecanoyl-[acyl-carrier protein]. (3R)-3-Hydroxytetradecanoyl-[acyl-carrier protein] + NADP+ <=> 3-Oxotetradecanoyl-[acp] + NADPH + H+ (R04566, EC 1.1.1.100). Catalysed by 3-oxoacyl-[acyl-carrier protein] reductase: fabG.
Step 23: (3R)-3-Hydroxytetradecanoyl-[acyl-carrier protein] <=> trans-Tetradec-2-enoyl-[acp]. (3R)-3-Hydroxytetradecanoyl-[acyl-carrier protein] <=> trans-Tetradec-2-enoyl-[acp] + H2O (R04568, EC 4.2.1.59). Catalysed by 3-hydroxyacyl-[acyl-carrier protein] dehydratase / trans-2-decenoyl-[acyl-carrier protein] isomerase: fabA; 3-hydroxyacyl-[acyl-carrier-protein] dehydratase: fabZ.
Step 24: trans-Tetradec-2-enoyl-[acp] <=> Tetradecanoyl-[acp]. Tetradecanoyl-[acp] + NAD+ <=> trans-Tetradec-2-enoyl-[acp] + NADH + H+ (R04966, EC 1.3.1.9). Catalysed by enoyl-[acyl-carrier protein] reductase I: fabI. Alternatively: Tetradecanoyl-[acp] + NADP+ <=> trans-Tetradec-2-enoyl-[acp] + NADPH + H+ (R04967, EC 1.3.1.10). Catalysed by enoyl-[acyl-carrier protein] reductase I: fabI.
Step 25: Tetradecanoyl-[acp] + Malonyl-[acyl-carrier protein] <=> 3-Oxohexadecanoyl-[acp]. Tetradecanoyl-[acp] + Malonyl-[acyl-carrier protein] <=> 3-Oxohexadecanoyl-[acp] + CO2 + Acyl-carrier protein (R04968, EC 2.3.1.179, 2.3.1.41). Catalysed by 3-oxoacyl-[acyl-carrier-protein] synthase I: fabB; 3-oxoacyl-[acyl-carrier-protein] synthase II: fabF.
Step 26: 3-Oxohexadecanoyl-[acp] <=> (3R)-3-Hydroxypalmitoyl-[acyl-carrier protein]. (3R)-3-Hydroxypalmitoyl-[acyl-carrier protein] + NADP+ <=> 3-Oxohexadecanoyl-[acp] + NADPH + H+ (R04543, EC 1.1.1.100). Catalysed by 3-oxoacyl-[acyl-carrier protein] reductase: fabG.
Step 27: (3R)-3-Hydroxypalmitoyl-[acyl-carrier protein] <=> trans-Hexadec-2-enoyl-[acp]. (3R)-3-Hydroxypalmitoyl-[acyl-carrier protein] <=> trans-Hexadec-2-enoyl-[acp] + H2O (R04544, EC 4.2.1.59). Catalysed by 3-hydroxyacyl-[acyl-carrier protein] dehydratase / trans-2-decenoyl-[acyl-carrier protein] isomerase: fabA; 3-hydroxyacyl-[acyl-carrier-protein] dehydratase: fabZ.
Step 28: trans-Hexadec-2-enoyl-[acp] <=> Hexadecanoyl-[acp]. Hexadecanoyl-[acp] + NAD+ <=> trans-Hexadec-2-enoyl-[acp] + NADH + H+ (R04969, EC 1.3.1.9). Catalysed by enoyl-[acyl-carrier protein] reductase I: fabI. Alternatively: Hexadecanoyl-[acp] + NADP+ <=> trans-Hexadec-2-enoyl-[acp] + NADPH + H+ (R04970, EC 1.3.1.10). Catalysed by enoyl-[acyl-carrier protein] reductase I: fabI.

beta-Oxidation (module M00087, complete in this genome):
Step 1: Palmitoyl-CoA <=> trans-Hexadec-2-enoyl-CoA. Palmitoyl-CoA + FAD <=> trans-Hexadec-2-enoyl-CoA + FADH2 (R01279, EC 1.3.8.7, 1.3.99.-). Catalysed by acyl-CoA dehydrogenase: SPUL_2111; acyl-CoA dehydrogenase: yafH (SPUL_2664).
Step 2: trans-Hexadec-2-enoyl-CoA <=> (S)-3-Hydroxyhexadecanoyl-CoA. (S)-3-Hydroxyhexadecanoyl-CoA <=> trans-Hexadec-2-enoyl-CoA + H2O (R04738, EC 4.2.1.17). Catalysed by 3-hydroxyacyl-CoA dehydrogenase / enoyl-CoA hydratase / 3-hydroxybutyryl-CoA epimerase: yfcX (SPUL_0496); 3-hydroxyacyl-CoA dehydrogenase / enoyl-CoA hydratase / 3-hydroxybutyryl-CoA epimerase / enoyl-CoA isomerase: fadB (SPUL_3449).
Step 3: (S)-3-Hydroxyhexadecanoyl-CoA <=> 3-Oxopalmitoyl-CoA. (S)-3-Hydroxyhexadecanoyl-CoA + NAD+ <=> 3-Oxopalmitoyl-CoA + NADH + H+ (R04737, EC 1.1.1.35). Catalysed by 3-hydroxyacyl-CoA dehydrogenase / enoyl-CoA hydratase / 3-hydroxybutyryl-CoA epimerase: yfcX; 3-hydroxyacyl-CoA dehydrogenase / enoyl-CoA hydratase / 3-hydroxybutyryl-CoA epimerase / enoyl-CoA isomerase: fadB.
Step 4: 3-Oxopalmitoyl-CoA <=> Tetradecanoyl-CoA + Acetyl-CoA. Tetradecanoyl-CoA + Acetyl-CoA <=> CoA + 3-Oxopalmitoyl-CoA (R03991, EC 2.3.1.16). Catalysed by acetyl-CoA acyltransferase: yfcY (SPUL_0495), fadA (SPUL_3450).
Step 5: Tetradecanoyl-CoA <=> trans-Tetradec-2-enoyl-CoA. Tetradecanoyl-CoA + FAD <=> trans-Tetradec-2-enoyl-CoA + FADH2 (R03990, EC 1.3.8.7, 1.3.99.-). Catalysed by acyl-CoA dehydrogenase: SPUL_2111; acyl-CoA dehydrogenase: yafH.
Step 6: trans-Tetradec-2-enoyl-CoA <=> (S)-3-Hydroxytetradecanoyl-CoA. (S)-3-Hydroxytetradecanoyl-CoA <=> trans-Tetradec-2-enoyl-CoA + H2O (R04740, EC 4.2.1.17). Catalysed by 3-hydroxyacyl-CoA dehydrogenase / enoyl-CoA hydratase / 3-hydroxybutyryl-CoA epimerase: yfcX; 3-hydroxyacyl-CoA dehydrogenase / enoyl-CoA hydratase / 3-hydroxybutyryl-CoA epimerase / enoyl-CoA isomerase: fadB.
Step 7: (S)-3-Hydroxytetradecanoyl-CoA <=> 3-Oxotetradecanoyl-CoA. (S)-3-Hydroxytetradecanoyl-CoA + NAD+ <=> 3-Oxotetradecanoyl-CoA + NADH (R04739, EC 1.1.1.35). Catalysed by 3-hydroxyacyl-CoA dehydrogenase / enoyl-CoA hydratase / 3-hydroxybutyryl-CoA epimerase: yfcX; 3-hydroxyacyl-CoA dehydrogenase / enoyl-CoA hydratase / 3-hydroxybutyryl-CoA epimerase / enoyl-CoA isomerase: fadB.
Step 8: 3-Oxotetradecanoyl-CoA <=> Lauroyl-CoA + Acetyl-CoA. Lauroyl-CoA + Acetyl-CoA <=> CoA + 3-Oxotetradecanoyl-CoA (R03858, EC 2.3.1.16). Catalysed by acetyl-CoA acyltransferase: yfcY, fadA.
Step 9: Lauroyl-CoA <=> 2-trans-Dodecenoyl-CoA. Lauroyl-CoA + FAD <=> 2-trans-Dodecenoyl-CoA + FADH2 (R03857, EC 1.3.8.7, 1.3.99.-). Catalysed by acyl-CoA dehydrogenase: SPUL_2111; acyl-CoA dehydrogenase: yafH.
Step 10: 2-trans-Dodecenoyl-CoA <=> (S)-3-Hydroxydodecanoyl-CoA. (S)-3-Hydroxydodecanoyl-CoA <=> 2-trans-Dodecenoyl-CoA + H2O (R04170, EC 4.2.1.17). Catalysed by 3-hydroxyacyl-CoA dehydrogenase / enoyl-CoA hydratase / 3-hydroxybutyryl-CoA epimerase: yfcX; 3-hydroxyacyl-CoA dehydrogenase / enoyl-CoA hydratase / 3-hydroxybutyryl-CoA epimerase / enoyl-CoA isomerase: fadB.
Step 11: (S)-3-Hydroxydodecanoyl-CoA <=> 3-Oxododecanoyl-CoA. (S)-3-Hydroxydodecanoyl-CoA + NAD+ <=> 3-Oxododecanoyl-CoA + NADH + H+ (R04741, EC 1.1.1.35). Catalysed by 3-hydroxyacyl-CoA dehydrogenase / enoyl-CoA hydratase / 3-hydroxybutyryl-CoA epimerase: yfcX; 3-hydroxyacyl-CoA dehydrogenase / enoyl-CoA hydratase / 3-hydroxybutyryl-CoA epimerase / enoyl-CoA isomerase: fadB.
Step 12: 3-Oxododecanoyl-CoA <=> Decanoyl-CoA + Acetyl-CoA. Decanoyl-CoA + Acetyl-CoA <=> CoA + 3-Oxododecanoyl-CoA (R04742, EC 2.3.1.16). Catalysed by acetyl-CoA acyltransferase: yfcY, fadA.
Step 13: Decanoyl-CoA <=> trans-Dec-2-enoyl-CoA. Decanoyl-CoA + FAD <=> trans-Dec-2-enoyl-CoA + FADH2 (R04754, EC 1.3.8.7, 1.3.99.-). Catalysed by acyl-CoA dehydrogenase: SPUL_2111; acyl-CoA dehydrogenase: yafH.
Step 14: trans-Dec-2-enoyl-CoA <=> (S)-Hydroxydecanoyl-CoA. (S)-Hydroxydecanoyl-CoA <=> trans-Dec-2-enoyl-CoA + H2O (R04744, EC 4.2.1.17). Catalysed by 3-hydroxyacyl-CoA dehydrogenase / enoyl-CoA hydratase / 3-hydroxybutyryl-CoA epimerase: yfcX; 3-hydroxyacyl-CoA dehydrogenase / enoyl-CoA hydratase / 3-hydroxybutyryl-CoA epimerase / enoyl-CoA isomerase: fadB.
Step 15: (S)-Hydroxydecanoyl-CoA <=> 3-Oxodecanoyl-CoA. Reaction R04743. No gene is listed for this step.
Step 16: 3-Oxodecanoyl-CoA <=> Octanoyl-CoA + Acetyl-CoA. Octanoyl-CoA + Acetyl-CoA <=> CoA + 3-Oxodecanoyl-CoA (R03778, EC 2.3.1.16). Catalysed by acetyl-CoA acyltransferase: yfcY, fadA.
Step 17: Octanoyl-CoA <=> trans-Oct-2-enoyl-CoA. Octanoyl-CoA + FAD <=> trans-Oct-2-enoyl-CoA + FADH2 (R03777, EC 1.3.8.7, 1.3.99.-). Catalysed by acyl-CoA dehydrogenase: SPUL_2111; acyl-CoA dehydrogenase: yafH.
Step 18: trans-Oct-2-enoyl-CoA <=> (S)-3-Hydroxyoctanoyl-CoA. (S)-3-Hydroxyoctanoyl-CoA <=> trans-Oct-2-enoyl-CoA + H2O (R04746, EC 4.2.1.17). Catalysed by 3-hydroxyacyl-CoA dehydrogenase / enoyl-CoA hydratase / 3-hydroxybutyryl-CoA epimerase: yfcX; 3-hydroxyacyl-CoA dehydrogenase / enoyl-CoA hydratase / 3-hydroxybutyryl-CoA epimerase / enoyl-CoA isomerase: fadB.
Step 19: (S)-3-Hydroxyoctanoyl-CoA <=> 3-Oxooctanoyl-CoA. (S)-3-Hydroxyoctanoyl-CoA + NAD+ <=> 3-Oxooctanoyl-CoA + NADH + H+ (R04745, EC 1.1.1.35). Catalysed by 3-hydroxyacyl-CoA dehydrogenase / enoyl-CoA hydratase / 3-hydroxybutyryl-CoA epimerase: yfcX; 3-hydroxyacyl-CoA dehydrogenase / enoyl-CoA hydratase / 3-hydroxybutyryl-CoA epimerase / enoyl-CoA isomerase: fadB.
Step 20: 3-Oxooctanoyl-CoA <=> Hexanoyl-CoA + Acetyl-CoA. Hexanoyl-CoA + Acetyl-CoA <=> CoA + 3-Oxooctanoyl-CoA (R04747, EC 2.3.1.16). Catalysed by acetyl-CoA acyltransferase: yfcY, fadA.
Step 21: Hexanoyl-CoA <=> trans-Hex-2-enoyl-CoA. Hexanoyl-CoA + FAD <=> trans-Hex-2-enoyl-CoA + FADH2 (R04751, EC 1.3.8.7, 1.3.99.-). Catalysed by acyl-CoA dehydrogenase: SPUL_2111; acyl-CoA dehydrogenase: yafH.
Step 22: trans-Hex-2-enoyl-CoA <=> (S)-Hydroxyhexanoyl-CoA. (S)-Hydroxyhexanoyl-CoA <=> trans-Hex-2-enoyl-CoA + H2O (R04749, EC 4.2.1.17). Catalysed by 3-hydroxyacyl-CoA dehydrogenase / enoyl-CoA hydratase / 3-hydroxybutyryl-CoA epimerase: yfcX; 3-hydroxyacyl-CoA dehydrogenase / enoyl-CoA hydratase / 3-hydroxybutyryl-CoA epimerase / enoyl-CoA isomerase: fadB.
Step 23: (S)-Hydroxyhexanoyl-CoA <=> 3-Oxohexanoyl-CoA. (S)-Hydroxyhexanoyl-CoA + NAD+ <=> 3-Oxohexanoyl-CoA + NADH + H+ (R04748, EC 1.1.1.35). Catalysed by 3-hydroxyacyl-CoA dehydrogenase / enoyl-CoA hydratase / 3-hydroxybutyryl-CoA epimerase: yfcX; 3-hydroxyacyl-CoA dehydrogenase / enoyl-CoA hydratase / 3-hydroxybutyryl-CoA epimerase / enoyl-CoA isomerase: fadB.
Step 24: 3-Oxohexanoyl-CoA <=> Butanoyl-CoA + Acetyl-CoA. Acetyl-CoA + Butanoyl-CoA <=> CoA + 3-Oxohexanoyl-CoA (R01177, EC 2.3.1.16, 2.3.1.9). Catalysed by acetyl-CoA C-acetyltransferase: yqeF (SPUL_3032); acetyl-CoA acyltransferase: yfcY, fadA.
Step 25: Butanoyl-CoA <=> Crotonoyl-CoA. Butanoyl-CoA + FAD <=> FADH2 + Crotonoyl-CoA (R01175, EC 1.3.8.7, 1.3.99.-). Catalysed by acyl-CoA dehydrogenase: SPUL_2111; acyl-CoA dehydrogenase: yafH.
Step 26: Crotonoyl-CoA <=> (S)-3-Hydroxybutanoyl-CoA. (S)-3-Hydroxybutanoyl-CoA <=> Crotonoyl-CoA + H2O (R03026, EC 4.2.1.17). Catalysed by 3-hydroxyacyl-CoA dehydrogenase / enoyl-CoA hydratase / 3-hydroxybutyryl-CoA epimerase: yfcX; 3-hydroxyacyl-CoA dehydrogenase / enoyl-CoA hydratase / 3-hydroxybutyryl-CoA epimerase / enoyl-CoA isomerase: fadB.
Step 27: (S)-3-Hydroxybutanoyl-CoA <=> Acetoacetyl-CoA. (S)-3-Hydroxybutanoyl-CoA + NAD+ <=> Acetoacetyl-CoA + NADH + H+ (R01975, EC 1.1.1.35). Catalysed by 3-hydroxyacyl-CoA dehydrogenase / enoyl-CoA hydratase / 3-hydroxybutyryl-CoA epimerase: yfcX; 3-hydroxyacyl-CoA dehydrogenase / enoyl-CoA hydratase / 3-hydroxybutyryl-CoA epimerase / enoyl-CoA isomerase: fadB.
Step 28: Acetoacetyl-CoA <=> Acetyl-CoA. 2 Acetyl-CoA <=> CoA + Acetoacetyl-CoA (R00238, EC 2.3.1.16, 2.3.1.9). Catalysed by acetyl-CoA C-acetyltransferase: yqeF; acetyl-CoA acyltransferase: yfcY, fadA.

Tetrahydrofolate biosynthesis, GTP => THF (module M00126, complete in this genome):
Step 1: GTP <=> Formamidopyrimidine nucleoside triphosphate. GTP + H2O <=> Formamidopyrimidine nucleoside triphosphate (R00428, EC 3.5.4.16). Catalysed by GTP cyclohydrolase IA: folE (SPUL_0696).
Step 2: Formamidopyrimidine nucleoside triphosphate <=> 2,5-Diaminopyrimidine nucleoside triphosphate. Formamidopyrimidine nucleoside triphosphate + H2O <=> 2,5-Diaminopyrimidine nucleoside triphosphate + Formate (R05046, EC 3.5.4.16). Catalysed by GTP cyclohydrolase IA: folE.
Step 3: 2,5-Diaminopyrimidine nucleoside triphosphate <=> 2,5-Diamino-6-(5'-triphosphoryl-3',4'-trihydroxy-2'-oxopentyl)-amino-4-oxopyrimidine (R05048, EC 3.5.4.16). Catalysed by GTP cyclohydrolase IA: folE.
Step 4: 2,5-Diamino-6-(5'-triphosphoryl-3',4'-trihydroxy-2'-oxopentyl)-amino-4-oxopyrimidine <=> 7,8-Dihydroneopterin 3'-triphosphate. 7,8-Dihydroneopterin 3'-triphosphate + H2O <=> 2,5-Diamino-6-(5'-triphosphoryl-3',4'-trihydroxy-2'-oxopentyl)-amino-4-oxopyrimidine (R04639, EC 3.5.4.16). Catalysed by GTP cyclohydrolase IA: folE.
Step 5: 7,8-Dihydroneopterin 3'-triphosphate <=> Dihydroneopterin phosphate. 7,8-Dihydroneopterin 3'-triphosphate + H2O <=> Dihydroneopterin phosphate + Diphosphate (R04638, EC 3.6.1.67). Catalysed by dihydroneopterin triphosphate diphosphatase: ntpA (SPUL_1784).
Step 6: Dihydroneopterin phosphate <=> 7,8-Dihydroneopterin. Reaction R04621. No gene is listed for this step.
Step 7: 7,8-Dihydroneopterin <=> 6-(Hydroxymethyl)-7,8-dihydropterin. 7,8-Dihydroneopterin <=> Glycolaldehyde + 6-(Hydroxymethyl)-7,8-dihydropterin (R03504, EC 4.1.2.25). Catalysed by 7,8-dihydroneopterin aldolase/epimerase/oxygenase: folB (SPUL_3219).
Step 8: 6-(Hydroxymethyl)-7,8-dihydropterin <=> 6-Hydroxymethyl-7,8-dihydropterin diphosphate. ATP + 6-(Hydroxymethyl)-7,8-dihydropterin <=> AMP + 6-Hydroxymethyl-7,8-dihydropterin diphosphate (R03503, EC 2.7.6.3). Catalysed by 2-amino-4-hydroxy-6-hydroxymethyldihydropteridine diphosphokinase: folK (SPUL_0199).
Step 9: From the product of step 7: 6-(Hydroxymethyl)-7,8-dihydropterin <=> Dihydropteroate. 6-(Hydroxymethyl)-7,8-dihydropterin + 4-Aminobenzoate <=> Dihydropteroate + H2O (R03066, EC 2.5.1.15). Catalysed by dihydropteroate synthase: folP (SPUL_3302).
Step 10: From the product of step 8: 6-Hydroxymethyl-7,8-dihydropterin diphosphate <=> Dihydropteroate. 6-Hydroxymethyl-7,8-dihydropterin diphosphate + 4-Aminobenzoate <=> Diphosphate + Dihydropteroate (R03067, EC 2.5.1.15). Catalysed by dihydropteroate synthase: folP.
Step 11: Dihydropteroate <=> Dihydrofolate. ATP + Dihydropteroate + L-Glutamate <=> ADP + Orthophosphate + Dihydrofolate (R02237, EC 6.3.2.12, 6.3.2.17). Catalysed by dihydrofolate synthase / folylpolyglutamate synthase: folC (SPUL_0520).
Step 12: Dihydrofolate <=> Tetrahydrofolate. Tetrahydrofolate + NAD+ <=> Dihydrofolate + NADH + H+ (R00936, EC 1.5.1.3). Catalysed by dihydrofolate reductase: folA (SPUL_0092). Alternatively: Tetrahydrofolate + NADP+ <=> Dihydrofolate + NADPH + H+ (R00939, EC 1.5.1.3). Catalysed by dihydrofolate reductase: folA.

De novo purine biosynthesis, PRPP + glutamine => IMP (module M00048, complete in this genome):
Step 1: 5-Phospho-alpha-D-ribose 1-diphosphate + L-Glutamine <=> 5-Phosphoribosylamine. 5-Phosphoribosylamine + Diphosphate + L-Glutamate <=> L-Glutamine + 5-Phospho-alpha-D-ribose 1-diphosphate + H2O (R01072, EC 2.4.2.14). Catalysed by amidophosphoribosyltransferase: purF (SPUL_0523).
Step 2: 5-Phosphoribosylamine <=> 5'-Phosphoribosylglycinamide. ATP + 5-Phosphoribosylamine + Glycine <=> ADP + Orthophosphate + 5'-Phosphoribosylglycinamide (R04144, EC 6.3.4.13). Catalysed by phosphoribosylamine---glycine ligase: purD (SPUL_3409).
Step 3: 5'-Phosphoribosylglycinamide <=> 5'-Phosphoribosyl-N-formylglycinamide. 10-Formyltetrahydrofolate + 5'-Phosphoribosylglycinamide <=> Tetrahydrofolate + 5'-Phosphoribosyl-N-formylglycinamide (R04325, EC 2.1.2.2). Catalysed by phosphoribosylglycinamide formyltransferase 1: purN (SPUL_0377). Alternatively: Formate + ATP + 5'-Phosphoribosylglycinamide <=> ADP + Orthophosphate + 5'-Phosphoribosyl-N-formylglycinamide (R06974, EC 6.3.1.21). Catalysed by phosphoribosylglycinamide formyltransferase 2: purT (SPUL_1767).
Step 4: 5'-Phosphoribosyl-N-formylglycinamide <=> 2-(Formamido)-N1-(5'-phosphoribosyl)acetamidine. ATP + 5'-Phosphoribosyl-N-formylglycinamide + L-Glutamine + H2O <=> ADP + Orthophosphate + 2-(Formamido)-N1-(5'-phosphoribosyl)acetamidine + L-Glutamate (R04463, EC 6.3.5.3). Catalysed by phosphoribosylformylglycinamidine synthase: purG (SPUL_0308).
Step 5: 2-(Formamido)-N1-(5'-phosphoribosyl)acetamidine <=> Aminoimidazole ribotide. ATP + 2-(Formamido)-N1-(5'-phosphoribosyl)acetamidine <=> ADP + Orthophosphate + Aminoimidazole ribotide (R04208, EC 6.3.3.1). Catalysed by phosphoribosylformylglycinamidine cyclo-ligase: purM (SPUL_0378).
Step 6: Aminoimidazole ribotide <=> 5-Carboxyamino-1-(5-phospho-D-ribosyl)imidazole. ATP + Aminoimidazole ribotide + HCO3- <=> ADP + Orthophosphate + 5-Carboxyamino-1-(5-phospho-D-ribosyl)imidazole (R07404, EC 6.3.4.18). Catalysed by 5-(carboxyamino)imidazole ribonucleotide synthase: purK (SPUL_2426).
Step 7: 5-Carboxyamino-1-(5-phospho-D-ribosyl)imidazole <=> 1-(5-Phospho-D-ribosyl)-5-amino-4-imidazolecarboxylate (R07405, EC 5.4.99.18). Catalysed by 5-(carboxyamino)imidazole ribonucleotide mutase: purE (SPUL_2425).
Step 8: 1-(5-Phospho-D-ribosyl)-5-amino-4-imidazolecarboxylate <=> 1-(5'-Phosphoribosyl)-5-amino-4-(N-succinocarboxamide)-imidazole. ATP + 1-(5-Phospho-D-ribosyl)-5-amino-4-imidazolecarboxylate + L-Aspartate <=> ADP + Orthophosphate + 1-(5'-Phosphoribosyl)-5-amino-4-(N-succinocarboxamide)-imidazole (R04591, EC 6.3.2.6). Catalysed by phosphoribosylaminoimidazole-succinocarboxamide synthase: purC (SPUL_0393).
Step 9: 1-(5'-Phosphoribosyl)-5-amino-4-(N-succinocarboxamide)-imidazole <=> 1-(5'-Phosphoribosyl)-5-amino-4-imidazolecarboxamide. 1-(5'-Phosphoribosyl)-5-amino-4-(N-succinocarboxamide)-imidazole <=> Fumarate + 1-(5'-Phosphoribosyl)-5-amino-4-imidazolecarboxamide (R04559, EC 4.3.2.2). Catalysed by adenylosuccinate lyase: purB (SPUL_1036).
Step 10: 1-(5'-Phosphoribosyl)-5-amino-4-imidazolecarboxamide <=> 1-(5'-Phosphoribosyl)-5-formamido-4-imidazolecarboxamide. 10-Formyltetrahydrofolate + 1-(5'-Phosphoribosyl)-5-amino-4-imidazolecarboxamide <=> Tetrahydrofolate + 1-(5'-Phosphoribosyl)-5-formamido-4-imidazolecarboxamide (R04560, EC 2.1.2.3). Catalysed by phosphoribosylaminoimidazolecarboxamide formyltransferase / IMP cyclohydrolase: purH (SPUL_3408).
Step 11: 1-(5'-Phosphoribosyl)-5-formamido-4-imidazolecarboxamide <=> IMP. IMP + H2O <=> 1-(5'-Phosphoribosyl)-5-formamido-4-imidazolecarboxamide (R01127, EC 3.5.4.10). Catalysed by phosphoribosylaminoimidazolecarboxamide formyltransferase / IMP cyclohydrolase: purH.

Pentose phosphate pathway (Pentose phosphate cycle) (module M00004, complete in this genome):
Step 1: beta-D-Glucose 6-phosphate <=> D-Glucono-1,5-lactone 6-phosphate. beta-D-Glucose 6-phosphate + NADP+ <=> D-Glucono-1,5-lactone 6-phosphate + NADPH + H+ (R02736, EC 1.1.1.363, 1.1.1.49). Catalysed by glucose-6-phosphate 1-dehydrogenase: zwf (SPUL_1770). Alternatively: beta-D-Glucose 6-phosphate + NAD+ <=> D-Glucono-1,5-lactone 6-phosphate + NADH + H+ (R10907, EC 1.1.1.363). Catalysed by glucose-6-phosphate 1-dehydrogenase: zwf.
Step 2: D-Glucono-1,5-lactone 6-phosphate <=> 6-Phospho-D-gluconate. D-Glucono-1,5-lactone 6-phosphate + H2O <=> 6-Phospho-D-gluconate (R02035, EC 3.1.1.31). Catalysed by 6-phosphogluconolactonase: SPUL_2191.
Step 3: 6-Phospho-D-gluconate <=> D-Ribulose 5-phosphate. 6-Phospho-D-gluconate + NADP+ <=> D-Ribulose 5-phosphate + CO2 + NADPH + H+ (R01528, EC 1.1.1.44). Catalysed by 6-phosphogluconate dehydrogenase: gnd (SPUL_0817). Alternatively: 6-Phospho-D-gluconate + NAD+ <=> D-Ribulose 5-phosphate + CO2 + NADH + H+ (R10221, EC 1.1.1.343). Catalysed by 6-phosphogluconate dehydrogenase: gnd.
Step 4: D-Ribulose 5-phosphate <=> D-Xylulose 5-phosphate (R01529, EC 5.1.3.1). Catalysed by ribulose-phosphate 3-epimerase: SPUL_3583, rpe (SPUL_4098).
Step 5: From the product of step 3: D-Ribulose 5-phosphate <=> D-Ribose 5-phosphate. D-Ribose 5-phosphate <=> D-Ribulose 5-phosphate (R01056, EC 5.3.1.6). Catalysed by ribose 5-phosphate isomerase A: rpiA (SPUL_3063).
Step 6: D-Ribose 5-phosphate + D-Xylulose 5-phosphate <=> Sedoheptulose 7-phosphate + D-Glyceraldehyde 3-phosphate. Sedoheptulose 7-phosphate + D-Glyceraldehyde 3-phosphate <=> D-Ribose 5-phosphate + D-Xylulose 5-phosphate (R01641, EC 2.2.1.1). Catalysed by transketolase: tktB (SPUL_0406), SPUL_0546, SPUL_0547, tktA (SPUL_3078).
Step 7: Sedoheptulose 7-phosphate + D-Glyceraldehyde 3-phosphate <=> D-Erythrose 4-phosphate + D-Fructose 6-phosphate (R08575, EC 2.2.1.2). Catalysed by transaldolase: talB (SPUL_0007), talA (SPUL_0407).
Step 8: D-Erythrose 4-phosphate + D-Xylulose 5-phosphate <=> D-Fructose 6-phosphate + D-Glyceraldehyde 3-phosphate. D-Fructose 6-phosphate + D-Glyceraldehyde 3-phosphate <=> D-Erythrose 4-phosphate + D-Xylulose 5-phosphate (R01067, EC 2.2.1.1). Catalysed by transketolase: tktB, SPUL_0546, SPUL_0547, tktA.
Step 9: D-Fructose 6-phosphate <=> alpha-D-Glucose 6-phosphate. alpha-D-Glucose 6-phosphate <=> D-Fructose 6-phosphate (R13199, EC 5.3.1.9). Catalysed by glucose-6-phosphate isomerase: pgi (SPUL_4210).
